Retinol metabolism in Limosilactobacillus reuteri
Subsystem of Lactobacillus reuteri strain 601f (Tjmoutinho/Lactobacillus), a genome-scale metabolic model of Limosilactobacillus reuteri. It holds 4 reactions and 5 genes.
The model file names no subsystems; reactions are grouped by the subsystem or pathway that their identifiers have in BiGG, VMH, KEGG or MetaCyc, so a group may be only a fragment of its pathway.

1. Palmitoyl-CoA:retinol O-acyltransferase, EC 2.3.1.76
   Palmitoyl-CoA + Retinol <=> CoA + Retinol palmitate  (cytosol)
   Genes: 1598_._322_._peg_._1894

2. Acyl-CoA:retinol O-acyltransferase, EC 2.3.1.76
   Retinol + Acyl-CoA <=> CoA + H+ + Retinyl ester  (cytosol)
   Genes: 1598_._322_._peg_._1894

3. Retinol:NAD+ oxidoreductase, EC 1.1.1.1, 1.1.1.105
   NAD + Retinol <=> NADH + H+ + Retinal  (cytosol)
   Genes: 1598_._322_._peg_._1231 or 1598_._322_._peg_._1651 or 1598_._322_._peg_._645 or 1598_._322_._peg_._669

4. Palmitoyl-CoA:retinol O-acyltransferase, EC 2.3.1.76
   Palmitoyl-CoA + 11-cis-Retinol <=> CoA + 11-cis-Retinyl palmitate  (cytosol)
   Genes: 1598_._322_._peg_._1894

Genes: 1598_._322_._peg_._1894, 1598_._322_._peg_._1231, 1598_._322_._peg_._1651, 1598_._322_._peg_._645, 1598_._322_._peg_._669